Path2Models BMID000000142454: Lysine biosynthesis
Organism: Escherichia coli O44:H18 (strain 042 / EAEC)
16 reactions and 27 genes.
The model assigns no subsystems; reactions are grouped by the KEGG pathway of their KEGG reaction, so a group may be only a fragment of its pathway. Arrows are two-way because the pipeline did not curate directions.

1. ATP:L-aspartate 4-phosphotransferase, EC 2.7.2.4
   ATP + L-aspartate(1-) <-> 4-phosphonato-L-aspartic acid(2-) + ADP  (intracellular)
   Genes: EC042_0001 or EC042_4314 or EC042_4393 or MetaCyc_GCV7_4463_MONOMER

2. L-Aspartate-4-semialdehyde:NADP+ oxidoreductase (phosphorylating), EC 1.2.1.11
   H(+) + 4-phosphonato-L-aspartic acid(2-) + NADPH <-> L-aspartate 4-semialdehyde + NADP(+) + phosphate  (intracellular)
   Genes: EC042_3700 or MetaCyc_GCV7_3743_MONOMER

3. L-Homoserine:NAD+ oxidoreductase, EC 1.1.1.3
   H(+) + NADH(2-) + L-aspartate 4-semialdehyde <-> L-homoserine zwitterion + NAD(+)  (intracellular)
   Genes: EC042_0001 or EC042_4314

4. L-homoserine:NADP+ oxidoreductase, EC 1.1.1.3
   H(+) + L-aspartate 4-semialdehyde + NADPH <-> L-homoserine zwitterion + NADP(+)  (intracellular)
   Genes: EC042_0001 or EC042_4314 or MetaCyc_GCV7_1_MONOMER or MetaCyc_GCV7_4373_MONOMER

5. 2,3,4,5-Tetrahydrodipicolinate:NADP+ oxidoreductase, EC 1.3.1.26
   H(+) + NADPH + (S)-2,3-dihydrodipicolinate <-> (S)-2,3,4,5-tetrahydrodipicolinate(2-) + NADP(+)  (intracellular)
   Genes: EC042_0033

6. 2,3,4,5-Tetrahydrodipicolinate:NAD+ oxidoreductase, EC 1.3.1.26
   H(+) + NADH(2-) + (S)-2,3-dihydrodipicolinate <-> (S)-2,3,4,5-tetrahydrodipicolinate(2-) + NAD(+)  (intracellular)
   Genes: EC042_0033

7. Succinyl-CoA:2,3,4,5-tetrahydropyridine-2,6-dicarboxylate N-succinyltransferase, EC 2.3.1.117
   H2O + (S)-2,3,4,5-tetrahydrodipicolinate(2-) + succinyl-CoA(5-) <-> CoA + L-2-succinylamino-6-oxoheptanedioate(3-)  (intracellular)
   Genes: EC042_0164

8. N-Succinyl-L-2,6-diaminoheptanedioate:2-oxoglutarate amino-transferase, EC 2.6.1.17
   L-2-succinylamino-6-oxoheptanedioate(3-) + L-glutamate <-> N-(3-carboxylatopropionyl)-LL-2,6-diaminopimelate(2-) + 2-oxoglutarate  (intracellular)
   Genes: EC042_3622 or MetaCyc_GCV7_3666_MONOMER

9. N-Succinyl-LL-2,6-diaminoheptanedioate amidohydrolase, EC 3.5.1.18
   succinate(2-) + (2S,6S)-2,6-diaminopimelic acid dizwitterion <-> N-(3-carboxylatopropionyl)-LL-2,6-diaminopimelate(2-) + H2O  (intracellular)
   Genes: EC042_2672 or MetaCyc_GCV7_2704_MONOMER

10. R04336, EC 3.5.99.-
   H(+) + H2O + (S)-2,3,4,5-tetrahydrodipicolinate(2-) <-> (S)-2-amino-6-oxopimelate  (intracellular)

11. L-aspartate-4-semialdehyde hydro-lyase [adding pyruvate and cyclizing; (2S,4S)-4-hydroxy-2,3,4,5-tetrahydrodipicolinate-forming], EC 4.3.3.-, 4.3.3.7
   pyruvate + L-aspartate 4-semialdehyde <-> H(+) + H2O + (4S)-4-hydroxy-2,3,4,5-tetrahydro-(2S)-dipicolinate  (intracellular)
   Genes: EC042_2679 or EC042_4655 or MetaCyc_GCV7_2711_MONOMER

12. UDP-N-acetylmuramoyl-L-alanyl-D-glutamyl-meso-2,6-diaminoheptanedioate:D-alanyl-D-alanine ligase(ADP-forming), EC 6.3.2.10, 6.3.2.15
   H(+) + UDP-N-acetylmuramoyl-L-alanyl-D-glutamyl-6-carboxy-L-lysyl-D-alanyl-D-alanine + ADP + phosphate <-> UDP-N-acetylmuramoyl-L-alanyl-D-gamma-glutamyl-meso-2,6-diaminoheptanedioate(4-) + ATP + D-alanyl-D-alanine  (intracellular)
   Genes: EC042_0087 or MetaCyc_GCV7_87_MONOMER

13. UDP-N-acetylmuramoyl-L-alanyl-D-glutamate:(L)-meso-2,6-diaminoheptanedioate gamma-ligase (ADP-forming), EC 6.3.2.13
   H(+) + UDP-N-acetylmuramoyl-L-alanyl-D-gamma-glutamyl-meso-2,6-diaminoheptanedioate(4-) + ADP + phosphate <-> ATP + meso-2,6-diaminopimelic acid dizwitterion + UDP-N-acetylmuramoyl-L-alanyl-D-glutamate(4-)  (intracellular)
   Genes: EC042_0086 or MetaCyc_GCV7_86_MONOMER

14. LL-2,6-Diaminoheptanedioate 2-epimerase, EC 5.1.1.7
   (2S,6S)-2,6-diaminopimelic acid dizwitterion <-> meso-2,6-diaminopimelic acid dizwitterion  (intracellular)
   Genes: EC042_4189 or MetaCyc_GCV7_4246_MONOMER

15. meso-2,6-diaminoheptanedioate carboxy-lyase (L-lysine-forming), EC 4.1.1.20
   H(+) + meso-2,6-diaminopimelic acid dizwitterion <-> CO(2) + L-lysinium(1+)  (intracellular)
   Genes: EC042_3036 or MetaCyc_GCV7_3075_MONOMER

16. 2-Hydroxybutane-1,2,4-tricarboxylate hydro-lyase, EC 4.2.1.114, 4.2.1.36, 4.2.1.79
   H2O + but-1-ene-1,2,4-tricarboxylate <-> (2R)-homocitrate  (intracellular)
   Genes: EC042_0790 or EC042_1401